B_longum_subsp_longum (behzadk/ParaGEM): Glycolysis / Gluconeogenesis
Organism: an organism or community that the file does not name
19 reactions and 21 genes.
The model file names no subsystems; reactions are grouped by the subsystem or pathway that their identifiers have in BiGG, VMH, KEGG or MetaCyc, so a group may be only a fragment of its pathway.

1. Alcohol dehydrogenase (ethanol, NADP) (ALCD2y), EC 1.1.1.1, 1.1.1.184, 1.1.1.2
   Ethanol + NADP+ <=> Acetaldehyde + H+ + NADPH  (cytosol)
   Genes: DSM20219_01735

2. Enolase (ENO), EC 4.2.1.11
   D-Glycerate 2-phosphate <=> H2O + Phosphoenolpyruvate  (cytosol)
   Genes: DSM20219_01656

3. Pyruvate kinase (PYK), EC 2.7.1.40
   ADP + H+ + Phosphoenolpyruvate => ATP + Pyruvate  (cytosol)
   Genes: DSM20219_01621

4. L-lactate dehydrogenase (LDH_L), EC 1.1.1.27
   L-Lactate + NAD+ <=> H+ + NADH + Pyruvate  (cytosol)
   Genes: DSM20219_01052 or DSM20219_01988

5. Phosphoglycerate mutase (PGM), EC 5.4.2.12
   D-Glycerate 2-phosphate <=> 3-Phospho-D-glycerate  (cytosol)
   Genes: DSM20219_00494 or DSM20219_01300 or DSM20219_01513

6. Phosphoglycerate kinase (PGK), EC 2.7.2.3
   3-Phospho-D-glycerate + ATP <=> 3-Phospho-D-glyceroyl phosphate + ADP  (cytosol)
   Genes: DSM20219_01055

7. Glyceraldehyde-3-phosphate dehydrogenase (GAPD), EC 1.2.1.59
   Glyceraldehyde 3-phosphate + NAD+ + Phosphate <=> 3-Phospho-D-glyceroyl phosphate + H+ + NADH  (cytosol)
   Genes: DSM20219_00047

8. Fructose-bisphosphate aldolase (FBA), EC 4.1.2.13
   D-Fructose 1,6-bisphosphate <=> Dihydroxyacetone phosphate + Glyceraldehyde 3-phosphate  (cytosol)
   Genes: DSM20219_00602

9. Triose-phosphate isomerase (TPI), EC 5.3.1.1
   Dihydroxyacetone phosphate <=> Glyceraldehyde 3-phosphate  (cytosol)
   Genes: DSM20219_01054 or DSM20219_01055

10. Glucose-6-phosphate phosphatase (G6PP), EC 3.1.3.9
   D-Glucose 6-phosphate + H2O => D-Glucose + Phosphate  (cytosol)
   Genes: DSM20219_01455

11. Hexokinase (D-glucose:ATP) (HEX1), EC 2.7.1.2
   ATP + D-Glucose => ADP + D-Glucose 6-phosphate + H+  (cytosol)
   Genes: DSM20219_00025 or DSM20219_00454 or DSM20219_01892

12. Glucose-6-phosphate isomerase (PGI), EC 5.3.1.9
   D-Glucose 6-phosphate <=> D-Fructose 6-phosphate  (cytosol)
   Genes: DSM20219_01130

13. Phosphofructokinase (ppi-dependent (PFK_ppi), EC 2.7.1.90
   D-Fructose 6-phosphate + Diphosphate => D-Fructose 1,6-bisphosphate + H+ + Phosphate  (cytosol)

14. 1,4-alpha-glucan branching enzyme (glycogen -> bglycogen) (GLBRAN2), EC 2.4.1.18
   Glycogen => Branching glycogen  (cytosol)
   Genes: DSM20219_01632

15. Glycogen phosphorylase (GLCP2), EC 2.4.1.1
   Branching glycogen + Phosphate => D-Glucose 1-phosphate  (cytosol)
   Genes: DSM20219_00556

16. Glucose-1-phosphate adenylyltransferase (GLGC), EC 2.7.7.27
   ATP + D-Glucose 1-phosphate + H+ => ADPglucose + Diphosphate  (cytosol)
   Genes: DSM20219_01494

17. Glycogen synthase (ADPGlc) (GLCS1), EC 2.4.1.21
   ADPglucose => ADP + Glycogen + H+  (cytosol)

18. Glycogen phosphorylase (GLCP)
   Glycogen + Phosphate => D-Glucose 1-phosphate  (cytosol)
   Genes: DSM20219_00556 or DSM20219_01632

19. Glycogen debranching enzyme (bglycogen -> glycogen) (GLDBRAN2), EC 2.4.1.18
   Branching glycogen => Glycogen  (cytosol)
   Genes: DSM20219_01614

Genes: DSM20219_01735, DSM20219_01656, DSM20219_00602, DSM20219_01455, DSM20219_00047, DSM20219_01632, DSM20219_00556, DSM20219_01614, DSM20219_01494, DSM20219_00025, DSM20219_00454, DSM20219_01892, DSM20219_01052, DSM20219_01988, DSM20219_01130, DSM20219_01055, DSM20219_00494, DSM20219_01300, DSM20219_01513, DSM20219_01621, DSM20219_01054